One subsystem of 1307444.5 (emmamglass/PATHGENN), a genome-scale metabolic model of Fusobacterium hwasookii ChDC F300: 9 reactions and 17 genes.
The model file names no subsystems; reactions are grouped by the subsystem or pathway that their identifiers have in BiGG, VMH, KEGG or MetaCyc, so a group may be only a fragment of its pathway.
The model names genes by KEGG entries, such as avi:Avi_4372. These are probably homologs, not this organism's own genes.

1. N-Benzoylglycine amidohydrolase, EC 3.5.1.32
   Hippurate + H2O ⇌ Benzoate + Glycine  (cytosol)
   Genes: avi:Avi_4372 or bapi:BBC0122_000750 or smx:SM11_chr0186 or ece:Z5522 or labp:FJ695_12265 or ngl:RG1141_CH37520

2. Phenylalanine Transaminase, EC 2.6.1.1, 2.6.1.5, 2.6.1.57
   Phenylpyruvate + L-Glutamate ⇌ L-Phenylalanine + 2-Oxoglutarate  (cytosol)
   Genes: fhw:RN87_08730 or fhw:RN87_09730

3. 2-hydroxy-6-ketononotrienedioate hydrolase, EC 3.7.1.-, 3.7.1.14
   2-Hydroxy-6-ketononatrienedioate + H2O → Oxopent-4-enoate + H+ + Fumarate  (cytosol)
   Genes: este:HNV03_09340

4. 2-Hydroxy-6-Oxonona-2,4-Diene-1,9-Dioate Succinylhydrolase, EC 3.7.1.-, 3.7.1.14
   2-Hydroxy-6-oxonona-2,4-diene-1,9-dioate + H2O → Succinate + H+ + Oxopent-4-enoate  (cytosol)
   Genes: este:HNV03_09340

5. 2-phenylacetamide amidohydrolase, EC 3.5.1.4
   2-Phenylacetamide + H2O + H+ ⇌ NH3 + PACT  (cytosol)
   Genes: lagg:B0E33_10030 or vei:Veis_0353

6. Phenylacetate-Coa Ligase, EC 6.2.1.30
   ATP + CoA + PACT → PPi + AMP + Phenylacetyl-CoA + 2 H+  (cytosol)
   Genes: hau:Haur_0374 or dba:Dbac_1405 or dov:DSCO28_35770

7. Caffeoyl-CoA O-methyltransferase, EC 2.1.1.104
   Caffeoyl-CoA + S-Adenosyl-L-methionine ⇌ Feruloyl-CoA + S-Adenosyl-homocysteine + H+  (cytosol)
   Genes: fnu:FN0314

8. 3-Hydroxyadipyl-Coa Dehydrogenase, EC 1.1.1.157, 1.1.1.35
   (3S)-3-Hydroxyadipyl-CoA + NAD ⇌ 3-Oxoadipyl-CoA + NADH + H+  (cytosol)
   Genes: fhw:RN87_08035

9. Acetaldehyde Dehydrogenase (Acetylating), EC 1.2.1.10
   NAD + CoA + Acetaldehyde ⇌ NADH + Acetyl-CoA + H+  (cytosol)
   Genes: cno:NT01CX_0488

Genes: hau:Haur_0374, dba:Dbac_1405, dov:DSCO28_35770, avi:Avi_4372, bapi:BBC0122_000750, smx:SM11_chr0186, ece:Z5522, labp:FJ695_12265, ngl:RG1141_CH37520, fhw:RN87_08730, fhw:RN87_09730, este:HNV03_09340, lagg:B0E33_10030, vei:Veis_0353, fnu:FN0314, fhw:RN87_08035, cno:NT01CX_0488

Subsystem: Phenylalanine metabolism